1806053.29 (emmamglass/PATHGENN): Fructose and mannose metabolism
Organism: Corynebacterium diphtheriae bv. mitis
10 reactions and 16 genes.
The model file names no subsystems; reactions are grouped by the subsystem or pathway that their identifiers have in BiGG, VMH, KEGG or MetaCyc, so a group may be only a fragment of its pathway.
Identifiers like marf:CJ739_2575 are KEGG genes, often of other species, which seem to stand in for this genome's matching genes.

1. beta-D-Fructan fructohydrolase, EC 3.2.1.80
   Levan + H2O ⇌ D-Fructose  (cytosol)
   Genes: marf:CJ739_2575

2. Protein-N(pai)-phosphohistidine:sugar N(pai)-phosphotransferase, EC 2.7.1.69
   D-Fructose + Protein N-pros-phosphohistidine ⇌ D-fructose-1-phosphate + Protein histidine  (cytosol)
   Genes: satk:SA2016_0342 or cdip:ERS451417_01456 or ccj:UL81_06950 or cdip:ERS451417_01454 or nca:Noca_3184

3. D-Fructose 1-phosphate D-glyceraldehyde-3-phosphate-lyase, EC 4.1.2.13
   D-fructose-1-phosphate ⇌ D-Glyceraldehyde + Glycerone-phosphate  (cytosol)
   Genes: cda:CDHC04_2018

4. Fructose-1-Phosphate Kinase, EC 2.7.1.56
   ATP + D-fructose-1-phosphate ⇌ ADP + H+ + D-fructose-1,6-bisphosphate  (cytosol)
   Genes: cdi:DIP1430

5. Protein-N(pai)-phosphohistidine:sugar N(pai)-phosphotransferase, EC 2.7.1.69
   D-Mannitol + Protein N-pros-phosphohistidine ⇌ Protein histidine + 1-O-phosphonato-D-mannitol  (cytosol)
   Genes: dat:HRM2_08670

6. D-Mannose 6-phosphate 1,6-phosphomutase, EC 5.4.2.8
   D-Mannose1-phosphate ⇌ D-mannose-6-phosphate  (cytosol)
   Genes: cdd:CDCE8392_0634 or cdi:DIP0274

7. D-mannose-6-phosphate aldose-ketose-isomerase, EC 5.3.1.8
   D-mannose-6-phosphate ⇌ 6-O-phosphonato-beta-D-fructofuranose  (cytosol)
   Genes: cdd:CDCE8392_0636 or ace:Acel_0467

8. Diphosphate:Beta-D-Fructose-6-Phosphate 1-Phosphotransferase, EC 2.7.1.90
   PPi + 6-O-phosphonato-beta-D-fructofuranose ⇌ Phosphate + H+ + 1,6-di-O-phosphonato-beta-D-fructofuranose  (cytosol)
   Genes: cdi:DIP1088

9. Mannose-1-Phosphate Guanylyltransferase, EC 2.7.7.13
   GTP + D-Mannose1-phosphate → PPi + GDP-mannose  (cytosol)
   Genes: cdi:DIP0682

10. D-Allose-6-Phosphate Aldose-Ketose-Isomerase, EC 5.3.1.-
   D-Allose 6-phosphate ⇌ Allulose 6-phosphate  (cytosol)
   Genes: cdp:CD241_1728